Cardiolipin Biosynthesis CL(18:4(6Z,9Z,12Z,15Z)/18:4(6Z,9Z,12Z,15Z)/20:2(11Z,14Z)/18:0) (SMP0220123)

Organism: Homo sapiens
Category: Metabolite Pathway / Metabolic

Summary:
Cardiolipin (CL) is an important component of the inner mitochondrial membrane where it constitutes about 20% of the total lipid composition. It is essential for the optimal function of numerous enzymes that are involved in mitochondrial energy metabolism (Wikipedia). Cardiolipin biosynthesis occurs mainly in the mitochondria, but there also exists an alternative synthesis route for CDP-diacylglycerol that takes place in the endoplasmic reticulum. This second route may supplement this pathway. All membrane-localized enzymes are coloured dark green in the image. First, dihydroxyacetone phosphate (or glycerone phosphate) from glycolysis is used by the cytosolic enzyme glycerol-3-phosphate dehydrogenase [NAD(+)] to synthesize sn-glycerol 3-phosphate. Second, the mitochondrial outer membrane enzyme glycerol-3-phosphate acyltransferase esterifies an acyl-group to the sn-1 position of sn-glycerol 3-phosphate to form 1-acyl-sn-glycerol 3-phosphate (lysophosphatidic acid or LPA). Third, the enzyme 1-acyl-sn-glycerol-3-phosphate acyltransferase converts LPA into phosphatidic acid (PA or 1,2-diacyl-sn-glycerol 3-phosphate) by esterifying an acyl-group to the sn-2 position of the glycerol backbone. PA is then transferred to the inner mitochondrial membrane to continue cardiolipin synthesis. Fourth, magnesium-dependent phosphatidate cytidylyltransferase catalyzes the conversion of PA into CDP-diacylglycerol. Fifth, CDP-diacylglycerol--glycerol-3-phosphate 3-phosphatidyltransferase synthesizes phosphatidylglycerophosphate (PGP). Sixth, phosphatidylglycerophosphatase and protein-tyrosine phosphatase dephosphorylates PGP to form phosphatidylglycerol (PG). Last, cardiolipin synthase catalyzes the synthesis of cardiolipin by transferring a phosphatidyl group from a second CDP-diacylglycerol to PG. It requires a divalent metal cation cofactor.

Proteins:
Glycerol-3-phosphate dehydrogenase [NAD(+)], cytoplasmic (GPD1, P21695); 1-Acyl-sn-glycerol-3-phosphate acyltransferase epsilon (AGPAT5, Q9NUQ2); Phosphatidate cytidylyltransferase 2 (CDS2, O95674); CDP-diacylglycerol--glycerol-3-phosphate 3-phosphatidyltransferase, mitochondrial (PGS1, Q32NB8); Phosphatidylglycerophosphatase and protein-tyrosine phosphatase 1 (PTPMT1, Q8WUK0); Cardiolipin synthase (CRLS1, Q9UJA2); Glycerol-3-phosphate acyltransferase

Genes in the diagram:
GPAM

Metabolites:
Coenzyme A; Cytidine monophosphate; Cytidine triphosphate; Dihydroxyacetone phosphate; Glycerol 3-phosphate; Hydrogen Ion; LysoPA(18:4(6Z,9Z,12Z,15Z)/0:0); NAD; NADH; PA(18:4(6Z,9Z,12Z,15Z)/18:4(6Z,9Z,12Z,15Z)); PG(16:0/16:0); Phosphate; Pyrophosphate; Stearidonoyl-CoA; Water

Reactions among these elements:
1. Dihydroxyacetone phosphate + NADH => Glycerol 3-phosphate + NAD; enzyme: Glycerol-3-phosphate dehydrogenase [NAD(+)], cytoplasmic (GPD1)
2. Stearidonoyl-CoA + Glycerol 3-phosphate => Coenzyme A + LysoPA(18:4(6Z,9Z,12Z,15Z)/0:0); enzyme: Glycerol-3-phosphate acyltransferase (GPAM)
3. LysoPA(18:4(6Z,9Z,12Z,15Z)/0:0) + Stearidonoyl-CoA => Coenzyme A + PA(18:4(6Z,9Z,12Z,15Z)/18:4(6Z,9Z,12Z,15Z)); enzyme: 1-Acyl-sn-glycerol-3-phosphate acyltransferase epsilon

References:
PMID 16678169, PMID 21173190, PMID 22409430, PMID 18238778, PMID 16460752, PMID 24549054, PMID 7772607, PMID 14702039, PMID 17974005